One subsystem of EMBL GEMs Cellulomonas massiliensis JC225, a genome-scale metabolic model of Cellulomonas massiliensis JC225: 4 reactions and 5 genes.
The model file names no subsystems; reactions are grouped by the subsystem or pathway that their identifiers have in BiGG, VMH, KEGG or MetaCyc, so a group may be only a fragment of its pathway.

- L-Glutamine + H2O → L-Glutamate + Ammonium in the cytosol. Glutaminase (EC 6.3.5.5), encoded by WP_019137046.1.
- L-Glutamate + H2O + NAD+ → 2-Oxoglutarate + H+ + NADH + Ammonium in the cytosol. Glutamate dehydrogenase  NAD (EC 1.4.1.4), encoded by WP_019136604.1.
- L-Glutamate + H2O + NADP+ ⇌ 2-Oxoglutarate + H+ + NADPH + Ammonium in the cytosol. Glutamate dehydrogenase (NADP) (EC 1.4.1.4), encoded by WP_019136604.1 or WP_019137311.1.
- 2-Oxoglutarate + L-Glutamine + H+ + NADPH → 2 L-Glutamate + NADP+ in the cytosol. Glutamate synthase (NADPH) (EC 1.4.1.13), encoded by WP_019137276.1 and WP_026075467.1.

Subsystem: Glutamate metabolism